One subsystem of AGORA2 Salmonella enterica subsp enterica serovar Montevideo str CT 02035321, a genome-scale metabolic model of Salmonella enterica subsp enterica serovar Montevideo str CT 02035321, version 2.01: 3 reactions and 2 genes.

1. 6, 7-Dihydropteridine Reductase, EC 1.5.1.34
   6,7-dihydrobiopterin + H+ + NADH -> NAD+ + 5,6,7,8-tetrahydrobiopterin  (cytosol)
   Genes: SEEM5321_RS13665

2. GTP Cyclohydrolase I, EC 3.5.4.16
   GTP + H2O -> 7,8-dihydroneopterin 3-triphosphate(4-) + Formate + H+  (cytosol)
   Genes: 882860.3.1512_1.peg

3. NADPH:6, 7-Dihydropteridine Oxidoreductase Ec:1.5.1.34
   6,7-dihydrobiopterin + H+ + NADPH -> NADP+ + 5,6,7,8-tetrahydrobiopterin  (cytosol)
   Genes: SEEM5321_RS13665

Genes: SEEM5321_RS13665, 882860.3.1512_1.peg

Subsystem: Tetrahydrobiopterin metabolism